One subsystem of Path2Models BMID000000140585, a genome-scale metabolic model of Francisella tularensis subsp. tularensis (strain WY96-3418): 4 reactions and 1 gene.
The model assigns no subsystems; reactions are grouped by the KEGG pathway of their KEGG reaction, so a group may be only a fragment of its pathway. Arrows are two-way because the pipeline did not curate directions.

reaction | equation | compartment | EC | gene rule | PMID
R06916 | H2O + (1-naphthyl)methanol + NAD(+) <=> H(+) + NADH(2-) + dioxygen + 1-methylnaphthalene | intracellular | 1.14.13.- | FTW_0729 | -
R06926 | H2O + (2-naphthyl)methanol + NAD(+) <=> H(+) + NADH(2-) + dioxygen + 2-methylnaphthalene | intracellular | 1.14.13.- | FTW_0729 | -
R07709 | H2O + NAD(+) + 2,5-dihydroxybenzoate <=> H(+) + NADH(2-) + salicylate + dioxygen | intracellular | 1.14.13.- | FTW_0729 | -
salicylate,NADPH:oxygen oxidoreductase (5-hydroxylating) | H2O + NADP(+) + 2,5-dihydroxybenzoate <=> H(+) + salicylate + dioxygen + NADPH | intracellular | 1.14.13.- | FTW_0729 | -

Subsystem: Naphthalene degradation